EMBL GEMs Planomonospora sphaerica JCM 9374, a genome-scale metabolic model of Planomonospora sphaerica JCM 9374: subsystems with one or two reactions
The model file names no subsystems; reactions are grouped by the subsystem or pathway that their identifiers have in BiGG, VMH, KEGG or MetaCyc, so a group may be only a fragment of its pathway.

1 2 Propanediol Catabolism
1. R Propane 1 2 diol dehydratase
   (R)-Propane-1,2-diol => H2O + Propanal  (cytosol)
2. Methylmalonate-semialdehyde dehydrogenase (propanol), EC 1.2.1.87
   CoA + NAD+ + Propanal <=> H+ + NADH + Propanoyl-CoA  (cytosol)
   Genes: WP_068897131.1

Ubiquinone and other terpenoid-quinone biosynthesis
1. 2 succinyl 6 hydroxy 2 4 cyclohexadiene 1 carboxylate synthase, EC 2.2.1.9, 2.5.1.64, 4.1.1.71
   2-Oxoglutarate + H+ + Isochorismate => 2-Succinyl-6-hydroxy-2,4-cyclohexadiene-1-carboxylate + CO2 + Pyruvate  (cytosol)
   Genes: WP_068900697.1

Benzoate degradation
1. 3-oxoadipyl-CoA thiolase, EC 2.3.1.174
   CoA + 3-Oxoadipyl-CoA => Acetyl-CoA + Succinyl-CoA  (cytosol)
   Genes: WP_068896511.1 or WP_068901142.1 or WP_068901688.1 or WP_068901737.1

Aminosugars metabolism
1. Phosphoacetylglucosamine mutase, EC 5.4.2.3
   N-Acetyl-D-glucosamine 6-phosphate <=> N-Acetyl-D-glucosamine 1-phosphate  (cytosol)
   Genes: WP_068896565.1

Carbohydrate Metabolism
1. Acetolactate decarboxylase, EC 4.1.1.5
   (S)-2-Acetolactate + H+ => CO2 + R Acetoin  (cytosol)

Nucleotides
1. Adenylate kinase (d form)
   DAMP + DATP <=> 2 DADP  (cytosol)
   Genes: WP_068896552.1
2. Sulfate adenylyltransferase, EC 2.7.7.4
   ATP + H+ + Sulfate => Adenosine 5'-phosphosulfate + Diphosphate  (cytosol)
   Genes: WP_068901100.1 and WP_068901102.1

Purine synthesis
1. Adenosine kinase
   Adenosine + GTP => AMP + GDP + H+  (cytosol)
   Genes: WP_068894269.1
2. Adenosine kinase
   Adenosine + DGTP => AMP + DGDP + H+  (cytosol)
   Genes: WP_068894269.1

Coenzymes and prosthetic groups
1. 4 amino 5 hydroxymethyl 2 methylpyrimidine synthetase
   5-amino-1-(5-phospho-D-ribosyl)imidazole + H2O => 4-Amino-5-hydroxymethyl-2-methylpyrimidine + Glycolaldehyde + 0.5 O2 + Phosphate  (cytosol)
   Genes: WP_068900665.1

IMP Biosynthesis
1. Phosphoribosylaminoimidazole carboxylase, EC 4.1.1.21
   5-amino-1-(5-phospho-D-ribosyl)imidazole + CO2 <=> 5-amino-1-(5-phospho-D-ribosyl)imidazole-4-carboxylate + H+  (cytosol)
   Genes: (WP_068894559.1 and WP_084007992.1) or (WP_068895197.1 and WP_084007992.1)

Glycerolipid metabolism
1. Alcohol dehydrogenase  glycerol  NADP, EC 1.1.1.72
   D-Glyceraldehyde + H+ + NADPH => Glycerol + NADP+  (cytosol)
   Genes: WP_068895539.1 or WP_068901749.1
2. D-Glyceraldehyde dehydrogenase, EC 1.2.1.3
   D-Glyceraldehyde + H2O + NAD+ => (R)-Glycerate + 2 H+ + NADH  (cytosol)
   Genes: WP_068896300.1

Ubiquinone Biosynthesis
1. S-adenosylmethione:2-demthylmenaquinone methyltransferase (menaquinone 8)
   2-Demethylmenaquinone 8 + S-Adenosyl-L-methionine + H+ => S-Adenosyl-L-homocysteine + Menaquinol 8  (cytosol)
   Genes: WP_068898199.1

ATP-driven transport
1. L-arginine transport via ABC system, EC 3.6.3.21
   ATP [cytosol] + H2O [cytosol] + L-Arginine [extracellular space] => ADP [cytosol] + L-Arginine [cytosol] + H+ [cytosol] + Phosphate [cytosol]
   Genes: WP_068894094.1 and WP_068900353.1 and WP_068900355.1

Alternate Carbon and Nitrogen source, Amines and Polyamines Metabolism
1. Betaine-aldehyde dehydrogenase, EC 1.2.1.8
   Betaine aldehyde + H2O + NADP+ => Glycine betaine + 2 H+ + NADPH  (cytosol)
   Genes: WP_068894860.1 or WP_068903663.1

Starch and sucrose metabolism
1. Beta-glucosidase, EC 3.2.1.74
   H2O + Cellobiose => 2 D-Glucose  (cytosol)
   Genes: WP_068896697.1 or WP_084008850.1
2. Alpha glucosidase, EC 3.2.1.20
   H2O + Maltose => 2 D-Glucose  (cytosol)
   Genes: WP_068893920.1

Other Amino Acid Metabolism
1. Choline dehydrogenase, EC 1.1.1.1
   Choline + NAD+ => Betaine aldehyde + H+ + NADH  (cytosol)
   Genes: WP_068895029.1 or WP_068898757.1
2. NH4OH dissociation
   H+ + Ammonium hydroxide <=> H2O + Ammonium  (cytosol)

Secondary transporters
1. 2-dehydro-3-deoxy-D-gluconate transport via proton symport, reversible
   2-Dehydro-3-deoxy-D-gluconate [extracellular space] + H+ [extracellular space] <=> 2-Dehydro-3-deoxy-D-gluconate [cytosol] + H+ [cytosol]
2. D sorbitol transport in via proton symport
   H+ [extracellular space] + D-Sorbitol [extracellular space] => H+ [cytosol] + D-Sorbitol [cytosol]

Folate biosynthesis
1. Dihydroneopterin aldolase
   Dihydroneopterin => Glycolaldehyde + 2 Amino 4 hydroxy 6 hydroxymethyl 7 8 dihydropteridine  (cytosol)

UTP/CTP de novo Synthesis
1. DHORD3, EC 1.3.3.1
   (S)-Dihydroorotate + Menaquinone 6 <=> Orotate + Menaquinol 6  (cytosol)
   Genes: WP_068902793.1

Riboflavin metabolism
1. GTP cyclohydrolase II
   GTP + 3 H2O => Formate + 2 H+ + Diphosphate + 2 5 Diamino 6 hydroxy 4 5 phosphoribosylamino pyrimidine  (cytosol)
   Genes: WP_068894452.1
2. Diaminohydroxyphosphoribosylaminopyrimidine deaminase
   H+ + H2O + 2 5 Diamino 6 hydroxy 4 5 phosphoribosylamino pyrimidine => 5-Amino-6-(5'-phosphoribosylamino)uracil + Ammonium  (cytosol)
   Genes: WP_084008650.1

Wood Ljungadhl Pathway
1. Formate Dehydrogenase(Ferredoxin dependent)
   CO2 + H+ + Ferredoxin (reduced form 4:2) => Formate + Ferredoxin (oxidized form 4:2)  (cytosol)
   Genes: WP_068898114.1

Photosynthesis
1. Ferredoxin---NADP+ reductase, EC 1.18.1.2
   H+ + NADP+ + 2 Reduced ferredoxin <=> NADPH + 2 Oxidized ferredoxin  (cytosol)

Respiratory chain
1. FRDO, EC 1.18.1.2
   NADP+ + Reduced ferredoxin <=> H+ + NADPH + Oxidized ferredoxin  (cytosol)
   Genes: WP_068896237.1 and WP_068896700.1
2. LDH D1
   D-Lactate + Menaquinone 6 => Pyruvate + Menaquinol 6  (cytosol)

One carbon pool by folate
1. Glycine cleavage complex, EC 2.1.2.10
   5,6,7,8-Tetrahydrofolate + S Aminomethyldihydrolipoylprotein => 5,10-Methylenetetrahydrofolate + Ammonium + Dihydrolipolprotein  (cytosol)
   Genes: WP_068894966.1

Calvin cycle/Pentose phosphate pathway
1. Glyoxalase I; Ni-dependent, EC 4.4.1.5
   (R)-S-Lactoylglutathione <=> Reduced glutathione + Methylglyoxal  (cytosol)
   Genes: WP_068896628.1

Glutathione metabolism
1. Glutathione peridoxase, EC 1.11.1.9
   2 Reduced glutathione + Hydrogen peroxide => Oxidized glutathione + 2 H2O  (cytosol)
   Genes: WP_068895730.1

Putative Transporters
1. 3-hydroxycinnamic acid transport via proton symport, reversible
   3-hydroxycinnamic acid [extracellular space] + H+ [extracellular space] <=> 3-hydroxycinnamic acid [cytosol] + H+ [cytosol]
   Genes: WP_068896674.1
2. 3-(3-hydroxyphenyl)propionate transport via proton symport, reversible
   3-(3-hydroxy-phenyl)propionate [extracellular space] + H+ [extracellular space] <=> 3-(3-hydroxy-phenyl)propionate [cytosol] + H+ [cytosol]
   Genes: WP_068896674.1

Terpenoid backbone biosynthesis
1. Hydroxymethylglutaryl-CoA lyase, EC 4.1.3.4
   Hydroxymethylglutaryl CoA => Acetoacetate + Acetyl-CoA  (cytosol)
   Genes: WP_068896170.1

Channel-type facilitator
1. Potassium transport out via proton antiport
   Potassium [cytosol] + H+ [extracellular space] => H+ [cytosol] + Potassium [extracellular space]
   Genes: WP_068897188.1
2. Nitrite transport, extracellular
   Nitrite [cytosol] => Nitrite [extracellular space]
   Genes: WP_068899341.1

Laminarine Metabolism
1. Laminaribiase
   H2O + Laminaribiose => 2 D-Glucose  (cytosol)
   Genes: WP_068896697.1 or WP_084008850.1
2. Laminarinase (extracellular)
   14 H2O + Laminarin (n=30 repeat units, beta -1,3 glc) => 15 Laminaribiose  (extracellular space)
   Genes: WP_068897546.1

Inositol phosphate metabolism
1. Myo Inositol 1 phosphate synthase, EC 5.5.1.4
   D-Glucose 6-phosphate => 1D-myo-Inositol 1-phosphate  (cytosol)
   Genes: WP_068900338.1

Inositol Metabolism
1. Methylmalonate-semialdehyde dehydrogenase (malonic semialdehyde), EC 1.2.1.27
   CoA + Malonate semialdehyde + NAD+ => Acetyl-CoA + CO2 + NADH  (cytosol)
   Genes: WP_068897131.1

Sugar Metabolism
1. MOTS
   Maltoheptaose => Maltooligosyltrehalose  (cytosol)
   Genes: WP_084008072.1
2. MOTH
   H2O + Maltooligosyltrehalose => Maltopentaose + Trehalose  (cytosol)
   Genes: WP_068894740.1

Energy Metabolism
1. NADH dehydrogenase
   3 H+ [cytosol] + NADH [cytosol] + Ubiquinone [cytosol] => NAD+ [cytosol] + 2 H+ [extracellular space] + Ubiquinol [cytosol]
   Genes: WP_068903811.1

NAD Metabolism
1. Nicotinate-mononucleotide adenylyltransferase, EC 6.3.5.1
   ATP + Deamino-NAD+ + L-Glutamine + H2O => AMP + L-Glutamate + H+ + NAD+ + Diphosphate  (cytosol)
   Genes: WP_068894318.1

Nicotinate and nicotinamide metabolism
1. NAPRTase, EC 2.4.2.11
   H+ + Nicotinate + 5-Phospho-alpha-D-ribose 1-diphosphate => Nicotinate D-ribonucleotide + Diphosphate  (cytosol)
   Genes: WP_068894911.1

Purine metabolism
1. Nucleoside diphosphate kinase  ATPIDP, EC 2.7.4.6
   ATP + IDP => ADP + ITP  (cytosol)
   Genes: WP_068898916.1

Other
1. Ammomnium proton dissociation
   H+ + Ammonia <=> Ammonium  (cytosol)
   Genes: none (spontaneous)

Biomass and maintenance functions
1. Nucleoside-triphosphatase (ATP), EC 3.6.4.9
   ATP + H2O => ADP + H+ + Phosphate  (cytosol)
   Genes: WP_068897828.1 or WP_068898138.1 or WP_068899386.1
2. ATP maintenance requirement, EC 3.6.1.15, 3.6.1.3, 3.6.1.5
   ATP + H2O => ADP + H+ + Phosphate  (cytosol)
   Genes: none (spontaneous)

Photorespiration/Glyoxylate Degredation
1. Oxalate decarboxylase, EC 4.1.1.2
   H+ + Oxalate => CO2 + Formate  (cytosol)

Gluconeogenesis
1. Pyruvate dehydrogenase (lipoamide), EC 1.2.4.1
   H+ + Pyruvate + Lipoamide => CO2 + S-Acetyldihydrolipoamide  (cytosol)
   Genes: WP_068902835.1 and WP_084008943.1
2. Pyruvate dehydrogenase (dihydrolipoamide) reversible, EC 2.3.1.12
   CoA + S-Acetyldihydrolipoamide <=> Acetyl-CoA + Dihydrolipoamide  (cytosol)

Respiration
1. Polyphosphate kinase
   ATP + Diphosphate => ADP + Inorganic triphosphate  (cytosol)
   Genes: WP_068893994.1 or WP_068901085.1
2. Polyphosphate kinase
   ATP + Phosphate => ADP + Diphosphate  (cytosol)
   Genes: WP_068893994.1

CoA Biosynthesis
1. 4'-Phosphopantothenate:L-cysteine ligase, EC 6.3.2.5
   D-4'-Phosphopantothenate + ATP + L-Cysteine => N-((R)-4-Phosphopantothenoyl)-L-cysteine + AMP + H+ + Diphosphate  (cytosol)
   Genes: WP_068894193.1

Vitamin B6 metabolism
1. Pyridoxine oxidase, EC 1.4.3.5
   O2 + Pyridoxine => Hydrogen peroxide + Pyridoxal  (cytosol)
   Genes: WP_068896497.1

Pyridoxine Metabolism
1. Pyridoxal oxidase, EC 1.4.3.5
   2 Hydrogen peroxide + Pyridoxamine => 2 H2O + Ammonium + 0.5 O2 + Pyridoxal  (cytosol)
   Genes: WP_068896497.1

Alternate Carbon source
1. Raffinose hydrolase, EC 3.2.1.26
   H2O + Raffinose => D-Fructose + Melibiose  (periplasm)

Cofactor Metabolism
1. SHCHCS
   Isochorismate + Succinic semialdehyde => 2-Succinyl-6-hydroxy-2,4-cyclohexadiene-1-carboxylate + Pyruvate  (cytosol)
   Genes: WP_068900697.1
2. SHCHF2
   Fe2+ + Sirohydrochlorin 2 => 2 H+ + Siroheme  (cytosol)
   Genes: WP_068903610.1

Oxidoreduction of electron transfer metabolites
1. Succinyl-coA reductase (NADPH), EC 1.2.1.76
   H+ + NADPH + Succinyl-CoA <=> CoA + NADP+ + Succinic semialdehyde  (cytosol)
   Genes: WP_068897044.1

Lipopolysaccharide biosynthesis
1. DTDP-4-dehydrorhamnose reductase, EC 1.1.1.133
   DTDP-L-rhamnose + NADP+ <=> DTDP-4-dehydro-6-deoxy-L-mannose + H+ + NADPH  (cytosol)

Cofactor and Prosthetic Group Metabolism
1. Hydrogen peroxide reductase (thioredoxin), EC 1.11.1.16
   Hydrogen peroxide + Reduced thioredoxin => 2 H2O + Oxidized thioredoxin  (cytosol)
   Genes: WP_068895730.1 or (WP_068893946.1 and WP_068894953.1) or (WP_068894953.1 and WP_084008923.1)

Tryptophan metabolism
1. Tryptophan transaminase, EC 2.6.1.27
   2-Oxoglutarate + L-Tryptophan <=> L-Glutamate + Indolepyruvate  (cytosol)
   Genes: WP_068899271.1 or WP_068900292.1 or WP_068902015.1

Aminosugar metabolism
1. UDP-N-acetyl-D-glucosamine 2-epimerase (Hydrolysis), EC 5.1.3.7
   H2O + UDP-N-acetyl-D-glucosamine => N-Acetyl-D-mannosamine + H+ + UDP  (cytosol)
   Genes: WP_068903982.1